De Novo Triacylglycerol Biosynthesis TG(14:1(9Z)/20:4(8Z,11Z,14Z,17Z)/22:4(7Z,10Z,13Z,16Z)) (SMP0088695, PW089714)

Organism: Rattus norvegicus
Category: Metabolic

Steps
1. NADH + Dihydroxyacetone phosphate + Hydrogen Ion => NAD + Glycerol 3-phosphate; catalysed by Glycerol-3-phosphate dehydrogenase [NAD(+)], cytoplasmic (Gpd1l)
2. Myristoleoyl-CoA + Glycerol 3-phosphate => Coenzyme A + LPA(14:1(9Z)/0:0); catalysed by Glycerol-3-phosphate acyltransferase 2, mitochondrial (Gpat2)
3. Transport: LPA(14:1(9Z)/0:0) [Mitochondrial Outer Membrane] => LPA(14:1(9Z)/0:0) [Endoplasmic Reticulum Membrane]
4. LPA(14:1(9Z)/0:0) + Eicosatetraenoyl-CoA => Coenzyme A + PA(14:1(9Z)/20:4(8Z,11Z,14Z,17Z)); catalysed by 1-acylglycerol-3-phosphate O-acyltransferase 1
5. Water + PA(14:1(9Z)/20:4(8Z,11Z,14Z,17Z)) => DG(14:1(9Z)/20:4(8Z,11Z,14Z,17Z)/0:0) + Phosphate; catalysed by Lipin 2
6. DG(14:1(9Z)/20:4(8Z,11Z,14Z,17Z)/0:0) + Adrenoyl-CoA => Coenzyme A + TG(14:1(9Z)/20:4(8Z,11Z,14Z,17Z)/22:4(7Z,10Z,13Z,16Z)); catalysed by Diacylglycerol O-acyltransferase (Dgat1)

Linked pathways
Glycolysis via Dihydroxyacetone phosphate

Proteins
Glycerol-3-phosphate dehydrogenase [NAD(+)] (Gpd1l, D3ZAP9); Glycerol-3-phosphate acyltransferase 2, mitochondrial (Gpat2, D3ZI76); 1-acylglycerol-3-phosphate O-acyltransferase 1; Lipin 2; Diacylglycerol O-acyltransferase 1 (Dgat1, Q9ERM3)

Metabolites
Adrenoyl-CoA; Coenzyme A; DG(14:1(9Z)/20:4(8Z,11Z,14Z,17Z)/0:0); Dihydroxyacetone phosphate; Eicosatetraenoyl-CoA; Glycerol 3-phosphate; Hydrogen Ion; LPA(14:1(9Z)/0:0); Myristoleoyl-CoA; NAD; NADH; PA(14:1(9Z)/20:4(8Z,11Z,14Z,17Z)); Phosphate; TG(14:1(9Z)/20:4(8Z,11Z,14Z,17Z)/22:4(7Z,10Z,13Z,16Z)); Water

Summary
A triglyceride (TG, triacylglycerol, TAG, or triacylglyceride) is an ester derived from glycerol and three fatty acids. Triglycerides are the main constituents of body fat in humans and other animals, as well as vegetable fat. They are also present in the blood to enable the bidirectional transference of adipose fat and blood glucose from the liver, and are a major component of human skin oils (Wikipedia). De novo biosynthesis of triglycerides is also known as the phosphatidic acid pathway, and it is mainly associated with the liver and adipose tissue. All membrane-localized enzymes are coloured dark green in the image. First, dihydroxyacetone phosphate (or glycerone phosphate) from glycolysis is used by the cytosolic enzyme glycerol-3-phosphate dehydrogenase [NAD(+)] to synthesize sn-glycerol 3-phosphate. Second, the mitochondrial outer membrane enzyme glycerol-3-phosphate acyltransferase esterifies an acyl-group to the sn-1 position of sn-glycerol 3-phosphate to form 1-acyl-sn-glycerol 3-phosphate (lysophosphatidic acid or LPA). The next three steps are localized to the endoplasmic reticulum membrane. The enzyme 1-acyl-sn-glycerol-3-phosphate acyltransferase converts LPA into phosphatidic acid (1,2-diacyl-sn-glycerol 3-phosphate) by esterifying an acyl-group to the sn-2 position of the glycerol backbone. Next, magnesium-dependent phosphatidate phosphatase catalyzes the conversion of phosphatidic acid into diacylglycerol. Last, the enzyme diacylglycerol O-acyltransferase synthesizes triacylglycerol from diacylglycerol and a fatty acyl-CoA.